One subsystem of Carnobacterium_maltaromaticum_S41_bc36_testmultiplegenomes (TheMEMOLab/SalmonMicrobialGenomeAtlas_SMGA), a genome-scale metabolic model of Carnobacterium maltaromaticum: 104 reactions.
The model file names no subsystems; reactions are grouped by the subsystem or pathway that their identifiers have in BiGG, VMH, KEGG or MetaCyc, so a group may be only a fragment of its pathway.

1. DM_atp_c_
   ATP + H2O => ADP + Phosphate + H+  (cytosol)

Boundary reactions, cytosol, both ways: 4,5-dihydroxy-2,3-pentanedione; Biomass: total.

Boundary reactions, extracellular space, both ways: 1,2-Diacyl-sn-glycerol (dioctadecanoyl, n-C18:0); 4-Aminobutanoate; N-Acetyl-D-glucosamine; S-Ribosyl-L-homocysteine; L-Alanine; Allantoin; S-Adenosyl-L-methionine; D Arabinose; Arbutin; L-Arginine; ARSENOBETAINE C5H11AsO2; L-Asparagine; L-Aspartate; Biotin; Calcium; Cob(I)alamin; Cadmium; Cellobiose; Choline; Choline sulfate; Citrate; Chloride; CO2; Co2+; ctbt; Copper; L-Cysteine; Ethanolamine; Ethanol; Fe2+; Iron (Fe3+); Ferrichrome; Folate; Formate; D-Fructose; Galactitol; D-Glucosamine; butb; D-Glucose; D-Gluconate; L-Glutamine; L-Glutamate; Glycine; Glycine betaine; Glycerol; Glycerol 3-phosphate; glycys; H+; Hydrogen; H2O; Mercury charged 2; L-Histidine; Hypoxanthine; L-Isoleucine; Potassium; L-Leucine; L-Lysine; L-Malate; Maltose; D-Mannose; Methanol; D-Methionine; L-Methionine; L-methionine-R-sulfoxide; L-Methionine Sulfoxide; Magnesium; Manganese; D-Mannitol; Sodium; Nicotinate; Ammonium; O2; Ornithine; Oxalate; Pb; L-Phenylalanine; Protoheme; Phosphate; pnto_R; L-Proline; Putrescine; Pyridoxal; D-Ribose; Riboflavin; Salicin; D-Sorbitol; L-Serine; Sulfate; Spermidine; Sucrose; Thiamin; L-Threonine; Trehalose; L-Tryptophan; Tetradecanoate (n-C14:0); L-Tyrosine; Uracil; Urea; L-Valine; Xanthine; Zinc.

Subsystem: Exchange/demand reaction